AGORA2 Helicobacter pylori BCS100H1: Flavonoid, isoflavonoid, and polyphenol metabolism
Organism: Helicobacter pylori BCS100H1
12 reactions and 7 genes.
Reactions are grouped by the subsystem they have in other AGORA2 strains.

1. hydroxycinnamoyl-CoA:anthocyanidin 3,5-diglucoside 5-O-glucoside-6-O-hydroxycinnamoyltransferase
   Caffeoyl-CoA + Pelargonidin 3,5-di-beta-D-glucoside ⇌ CoA + H+ + Pelargonidin 3-glucoside 5-caffeoylglucoside  (cytoplasm)
   Genes: HPBCS100H1_RS02805

2. hydroxycinnamoyl-CoA:anthocyanidin 3,5-diglucoside 5-O-glucoside-6-O-hydroxycinnamoyltransferase
   Caffeoyl-CoA + Delphinidin 3,5-diglucoside ⇌ CoA + Delphinidin 3-glucoside 5-caffoyl-glucoside + H+  (cytoplasm)
   Genes: HPBCS100H1_RS02805

3. hydroxycinnamoyl-CoA:anthocyanidin 3,5-diglucoside 5-O-glucoside-6-O-hydroxycinnamoyltransferase
   4-coumaroyl-CoA(4-) + Pelargonidin 3,5-di-beta-D-glucoside ⇌ Pelargonidin 3-O-beta-D-glucoside 5-O-(6-coumaroyl-beta-D-glucoside) + CoA  (cytoplasm)
   Genes: HPBCS100H1_RS02805

4. hydroxycinnamoyl-CoA:anthocyanidin 3,5-diglucoside 5-O-glucoside-6-O-hydroxycinnamoyltransferase
   4-coumaroyl-CoA(4-) + Delphinidin 3,5-diglucoside ⇌ Delphinidin 3-O-beta-D-glucoside 5-O-(6-coumaroyl-beta-D-glucoside) + CoA  (cytoplasm)
   Genes: HPBCS100H1_RS02805

5. hydroxycinnamoyl-CoA:anthocyanidin 3,5-diglucoside 5-O-glucoside-6-O-hydroxycinnamoyltransferase
   Caffeoyl-CoA + Cyanin ⇌ Cyanidin 3-glucoside 5-caffeoylglucoside + CoA + H+  (cytoplasm)
   Genes: HPBCS100H1_RS02805

6. hydroxycinnamoyl-CoA:anthocyanidin 3,5-diglucoside 5-O-glucoside-6-O-hydroxycinnamoyltransferase
   4-coumaroyl-CoA(4-) + Cyanin ⇌ Cyanidin 3-O-beta-D-glucoside 5-O-(6-coumaroyl-beta-D-glucoside) + CoA  (cytoplasm)
   Genes: HPBCS100H1_RS02805

7. Malonyl-CoA:anthranilate N-malonyltransferase
   anthranilate + Malonyl-CoA ⇌ CoA + N-Malonylanthranilate  (cytoplasm)
   Genes: HPBCS100H1_RS04460

8. S-adenosyl-L-methionine:16-methoxy-2,3-dihydro-3-hydroxytabersonine N-methyltransferase
   16-Methoxy-2,3-dihydro-3-hydroxytabersonine + S-Adenosyl-L-methionine ⇌ S-Adenosyl-L-homocysteine + Deacetoxyvindoline + H+  (cytoplasm)
   Genes: HPBCS100H1_RS02365 or WP_000062706.1

9. S-Adenosyl-L-methionine:5,7,4-trihydroxyflavone 4-O-methyltransferase
   S-Adenosyl-L-methionine + Apigenin ⇌ Acacetin + S-Adenosyl-L-homocysteine + H+  (cytoplasm)
   Genes: HPBCS100H1_RS03265

10. (R)-mandelate:NAD+ 2-oxidoreductase
   NAD+ + (R)-Mandelate ⇌ Benzoylformate + H+ + NADH  (cytoplasm)
   Genes: HPBCS100H1_RS07035 or WP_000860852.1

11. (R)-(+)-Citronellal:NAD+ Oxidoreductase
   H2O + NAD+ + (R)-(+)-Citronellal ⇌ Citronellate + 2 H+ + NADH  (cytoplasm)
   Genes: HPBCS100H1_RS07035 or WP_000860852.1

12. (S)-(-)-Citronellal:NAD+ Oxidoreductase
   H2O + NAD+ + (S)-3,7-Dimethyloct-6-enal ⇌ Citronellate + 2 H+ + NADH  (cytoplasm)
   Genes: HPBCS100H1_RS07035 or WP_000860852.1

Genes: HPBCS100H1_RS02805, HPBCS100H1_RS04460, HPBCS100H1_RS02365, WP_000062706.1, HPBCS100H1_RS07035, WP_000860852.1, HPBCS100H1_RS03265